Amino sugar and nucleotide sugar metabolism in Thermodesulfovibrio yellowstonii DSM 11347
Subsystem of KBase model GCF_000020985.1, a genome-scale metabolic model of Thermodesulfovibrio yellowstonii DSM 11347. It holds 12 reactions and 16 genes.
The model file names no subsystems; reactions are grouped by the subsystem or pathway that their identifiers have in BiGG, VMH, KEGG or MetaCyc, so a group may be only a fragment of its pathway.

1. N-Acetyl-D-glucosamine-6-phosphate amidohydrolase, EC 3.5.1.25
   H2O + N-Acetyl-D-glucosamine 6-phosphate <=> Acetate + D-Glucosamine phosphate  (cytosol)
   Genes: THEYE_RS03970 [THEYE_A0801]

2. D-Glucosamine 1-phosphate 1,6-phosphomutase, EC 5.4.2.10
   D-Glucosamine1-phosphate <=> D-Glucosamine phosphate  (cytosol)
   Genes: THEYE_RS00460 [THEYE_A0095] and glmM [THEYE_A0046]

3. UDP-N-acetylmuramate:NADP+ oxidoreductase, EC 1.1.1.158, 1.3.1.98
   NADP + UDP-MurNAc <=> NADPH + H+ + UDP-N-acetylglucosamine enolpyruvate  (cytosol)
   Genes: murB [THEYE_A1320]

4. Phosphoenolpyruvate:UDP-N-acetyl-D-glucosamine 1-carboxyvinyl-transferase, EC 2.5.1.7
   UDP-N-acetylglucosamine + Phosphoenolpyruvate <=> Phosphate + UDP-N-acetylglucosamine enolpyruvate  (cytosol)
   Genes: murA [THEYE_A1008]

5. chitobiose N-acetylglucosaminohydrolase, EC 3.2.1.52
   H2O + Chitobiose => 2 N-Acetyl-D-glucosamine  (cytosol)
   Genes: THEYE_RS06590 [THEYE_A1334]

6. Acetyl-CoA:D-glucosamine-1-phosphate N-acetyltransferase, EC 2.3.1.157
   Acetyl-CoA + D-Glucosamine1-phosphate => CoA + H+ + N-Acetyl-D-glucosamine1-phosphate  (cytosol)
   Genes: glmU [THEYE_A1870]

7. UTP:N-acetyl-alpha-D-glucosamine-1-phosphate uridylyltransferase, EC 2.7.7.23
   UTP + N-Acetyl-D-glucosamine1-phosphate <=> PPi + UDP-N-acetylglucosamine  (cytosol)
   Genes: glmU [THEYE_A1870]

8. UDP-N-acetyl-D-glucosamine 2-epimerase, EC 3.2.1.183, 5.1.3.14
   H2O + UDP-N-acetylglucosamine => UDP + N-Acetyl-D-mannosamine  (cytosol)
   Genes: wecB [THEYE_A0499]

9. phosphoenolpyruvate:N-acetyl-D-mannosamine C-(1-carboxyvinyl)transferase (phosphate-hydrolysing, 2-carboxy-2-oxoethyl-forming), EC 2.5.1.56, 4.1.3.19
   H2O + Phosphoenolpyruvate + N-Acetyl-D-mannosamine => Phosphate + Neu5Ac  (cytosol)
   Genes: THEYE_RS02375 [THEYE_A0479]

10. CTP:N-acetylneuraminate cytidylyltransferase, EC 2.7.7.43
   CTP + Neu5Ac => PPi + H+ + CMP-N-acetylneuraminate  (cytosol)
   Genes: THEYE_RS02390 [THEYE_A0482]

11. UDP-N-acetyl-D-glucosamine 4-epimerase, EC 5.1.3.2, 5.1.3.7
   UDP-N-acetylglucosamine <=> UDP-N-acetyl-D-galactosamine  (cytosol)
   Genes: THEYE_RS07490 [THEYE_A1516] and THEYE_RS02470 [THEYE_A0498] and THEYE_RS02945 [THEYE_A0593] and galE [THEYE_A0468] and THEYE_RS02455 [THEYE_A0495] and THEYE_RS07500 [THEYE_A1518]

12. UDP-N-acetyl-D-glucosamine 2-epimerase, EC 5.1.3.14
   UDP-N-acetylglucosamine <=> UDP-N-acetyl-D-mannosamine  (cytosol)
   Genes: wecB [THEYE_A0499]

Genes: THEYE_RS02390, wecB, THEYE_RS07490, THEYE_RS02470, THEYE_RS02945, galE, THEYE_RS02455, THEYE_RS07500, THEYE_RS03970, THEYE_RS02375, murB, murA, THEYE_RS06590, glmU, THEYE_RS00460, glmM